SRR9220400.asm1 (Gibbons-Lab/2021_microbiome_course_data): Glycine and Serine Metabolism
Organism: an organism or community that the file does not name
17 reactions and 28 genes.
The model file names no subsystems; reactions are grouped by the subsystem or pathway that their identifiers have in BiGG, VMH, KEGG or MetaCyc, so a group may be only a fragment of its pathway.

1. 4-hydroxy-L-threonine aldolase (4HTHRA)
   4-Hydroxy-L-threonine <=> Glycolaldehyde + Glycine  (cytosol)
   Genes: k141_152_75

2. Glycine hydroxymethyltransferase, reversible (GHMT2r), EC 2.1.2.1
   L-Serine + 5,6,7,8-Tetrahydrofolate <=> Glycine + H2O + 5,10-Methylenetetrahydrofolate  (cytosol)
   Genes: k141_0_103 or k141_124_24

3. Glycine C-acetyltransferase (GLYAT), EC 2.3.1.29, 2.3.1.37
   Acetyl-CoA + Glycine <=> L-2-Amino-3-oxobutanoate + CoA  (cytosol)
   Genes: k141_75_37

4. (S)-alpha-hydroxyglutarate dehydrogenase (AHGDx), EC 1.1.1.272, 1.1.1.399
   (S)-2-Hydroxyglutarate + NAD+ <=> 2-Oxoglutarate + H+ + NADH  (cytosol)
   Genes: k141_108_77

5. D-serine dehydrogenase (DSERDHr)
   NADP+ + D-Serine <=> 2-Aminomalonate semialdehyde + H+ + NADPH  (cytosol)
   Genes: k141_95_8

6. L-serine dehydrogenase (LSERDHr), EC 1.1.1.276
   NADP+ + L-Serine <=> 2-Aminomalonate semialdehyde + H+ + NADPH  (cytosol)
   Genes: k141_95_8

7. Glycerate kinase (GLYCK2), EC 2.7.1.165, 2.7.1.31
   ATP + (R)-Glycerate => D-Glycerate 2-phosphate + ADP + H+  (cytosol)
   Genes: k141_108_226 or k141_109_3 or k141_177_109

8. Homoserine dehydrogenase  NADH   irreversible (HSDxi), EC 1.1.1.3
   L-Aspartate 4-semialdehyde + H+ + NADH => L-Homoserine + NAD+  (cytosol)
   Genes: k141_71_109

9. Phosphoglycerate dehydrogenase (PGCD), EC 1.1.1.95
   3-Phospho-D-glycerate + NAD+ => 3-Phosphohydroxypyruvate + H+ + NADH  (cytosol)
   Genes: k141_108_77 or k141_129_8

10. Phosphoserine transaminase (PSERT), EC 2.6.1.52
   3-Phosphohydroxypyruvate + L-Glutamate => 2-Oxoglutarate + O-Phospho-L-serine  (cytosol)
   Genes: k141_23_12

11. Phosphoserine phosphatase (L-serine) (PSP_L), EC 3.1.3.3
   H2O + O-Phospho-L-serine => Phosphate + L-Serine  (cytosol)
   Genes: k141_139_149 or k141_41_158

12. L-serine deaminase (SERD_L), EC 4.3.1.15, 4.3.1.17, 4.3.1.19
   L-Serine => Ammonium + Pyruvate  (cytosol)
   Genes: k141_108_204 or k141_130_202 or k141_144_72 or k141_177_104 or k141_177_99 or k141_39_43 or (k141_108_204 and k141_130_202)

13. Phospho-L-serine phosphatase (periplasmic) (PSP_Lpp), EC 3.1.3.3
   H2O + O-Phospho-L-serine => Phosphate + L-Serine  (periplasm)
   Genes: k141_132_144 or k141_154_111

14. Sarcosine oxidase (SARCOX), EC 1.5.3.1
   H2O + O2 + Sarcosine => Formaldehyde + Glycine + Hydrogen peroxide  (cytosol)
   Genes: k141_124_27 or k141_82_26

15. D-serine deaminase (SERD_D), EC 4.3.1.18
   D-Serine => Ammonium + Pyruvate  (cytosol)
   Genes: k141_115_123 or k141_130_202

16. S-2-hydroxyglutarate oxidase (SHGO)
   (S)-2-Hydroxyglutarate + O2 => 2-Oxoglutarate + Hydrogen peroxide  (cytosol)
   Genes: k141_108_341

17. L-threonine dehydrogenase (THRD), EC 1.1.1.103
   NAD+ + L-Threonine => L-2-Amino-3-oxobutanoate + H+ + NADH  (cytosol)
   Genes: k141_129_45 or k141_75_38